Organism: Caenorhabditis elegans

Reactions catalysed
DG(16:1(9Z)/i-17:0/0:0) + Meadoyl-CoA => TG(16:1(9Z)/i-17:0/20:3(5Z,8Z,11Z)) + Coenzyme A
DG(16:1(9Z)/i-17:0/0:0) + Dihomo-γ-Linolenoyl-CoA => TG(16:1(9Z)/i-17:0/20:3(8Z,11Z,14Z)) + Coenzyme A
DG(16:1(9Z)/i-17:0/0:0) + Arachidonyl-CoA => TG(16:1(9Z)/i-17:0/20:4(5Z,8Z,11Z,14Z)) + Coenzyme A
DG(16:1(9Z)/i-17:0/0:0) + Eicosatetraenoyl-CoA => TG(16:1(9Z)/i-17:0/20:4(8Z,11Z,14Z,17Z)) + Coenzyme A
DG(16:1(9Z)/i-17:0/0:0) + Eicosapentaenoyl-CoA => TG(16:1(9Z)/i-17:0/20:5(5Z,8Z,11Z,14Z,17Z)) + Coenzyme A
DG(16:1(9Z)/18:0/0:0) + Stearoyl-CoA => TG(16:1(9Z)/18:0/18:0)[iso3] + Coenzyme A
DG(16:1(9Z)/18:0/0:0) + Oleoyl-CoA => TG(16:1(9Z)/18:0/18:1(9Z))[iso6] + Coenzyme A
DG(16:1(9Z)/18:0/0:0) + cis-Vaccenoyl-CoA => TG(16:1(9Z)/18:0/18:1(11Z))[iso6] + Coenzyme A
DG(16:1(9Z)/18:0/0:0) + Linoleoyl-CoA => TG(16:1(9Z)/18:0/18:2(9Z,12Z))[iso6] + Coenzyme A
DG(16:1(9Z)/18:0/0:0) + γ-Linolenoyl-CoA => TG(16:1(9Z)/18:0/18:3(6Z,9Z,12Z)) + Coenzyme A
DG(16:1(9Z)/18:0/0:0) + α-Linolenoyl-CoA => TG(16:1(9Z)/18:0/18:3(9Z,12Z,15Z)) + Coenzyme A
DG(16:1(9Z)/18:0/0:0) + Eicosanoyl-CoA => TG(16:1(9Z)/18:0/20:0)[iso6] + Coenzyme A
DG(16:1(9Z)/18:0/0:0) + Meadoyl-CoA => TG(16:1(9Z)/18:0/20:3(5Z,8Z,11Z)) + Coenzyme A
DG(16:1(9Z)/18:0/0:0) + Dihomo-γ-Linolenoyl-CoA => TG(16:1(9Z)/18:0/20:3(8Z,11Z,14Z)) + Coenzyme A
DG(16:1(9Z)/18:0/0:0) + Arachidonyl-CoA => TG(16:1(9Z)/18:0/20:4(5Z,8Z,11Z,14Z))[iso6] + Coenzyme A
DG(16:1(9Z)/18:0/0:0) + Eicosatetraenoyl-CoA => TG(16:1(9Z)/18:0/20:4(8Z,11Z,14Z,17Z)) + Coenzyme A
DG(16:1(9Z)/18:0/0:0) + Eicosapentaenoyl-CoA => TG(16:1(9Z)/18:0/20:5(5Z,8Z,11Z,14Z,17Z)) + Coenzyme A
DG(16:1(9Z)/18:1(9Z)/0:0) + Oleoyl-CoA => TG(16:1(9Z)/18:1(9Z)/18:1(9Z))[iso3] + Coenzyme A
DG(16:1(9Z)/18:1(9Z)/0:0) + cis-Vaccenoyl-CoA => TG(16:1(9Z)/18:1(9Z)/18:1(11Z)) + Coenzyme A
DG(16:1(9Z)/18:1(9Z)/0:0) + Linoleoyl-CoA => TG(16:1(9Z)/18:1(9Z)/18:2(9Z,12Z))[iso6] + Coenzyme A
DG(16:1(9Z)/18:1(9Z)/0:0) + γ-Linolenoyl-CoA => TG(16:1(9Z)/18:1(9Z)/18:3(6Z,9Z,12Z)) + Coenzyme A
DG(16:1(9Z)/18:1(9Z)/0:0) + α-Linolenoyl-CoA => TG(16:1(9Z)/18:1(9Z)/18:3(9Z,12Z,15Z)) + Coenzyme A
DG(16:1(9Z)/18:1(9Z)/0:0) + Eicosanoyl-CoA => TG(16:1(9Z)/18:1(9Z)/20:0)[iso6] + Coenzyme A
DG(16:1(9Z)/18:1(9Z)/0:0) + Meadoyl-CoA => TG(16:1(9Z)/18:1(9Z)/20:3(5Z,8Z,11Z)) + Coenzyme A
DG(16:1(9Z)/18:1(9Z)/0:0) + Dihomo-γ-Linolenoyl-CoA => TG(16:1(9Z)/18:1(9Z)/20:3(8Z,11Z,14Z)) + Coenzyme A
DG(16:1(9Z)/18:1(9Z)/0:0) + Arachidonyl-CoA => TG(16:1(9Z)/18:1(9Z)/20:4(5Z,8Z,11Z,14Z))[iso6] + Coenzyme A
DG(16:1(9Z)/18:1(9Z)/0:0) + Eicosatetraenoyl-CoA => TG(16:1(9Z)/18:1(9Z)/20:4(8Z,11Z,14Z,17Z)) + Coenzyme A
DG(16:1(9Z)/18:1(9Z)/0:0) + Eicosapentaenoyl-CoA => TG(16:1(9Z)/18:1(9Z)/20:5(5Z,8Z,11Z,14Z,17Z)) + Coenzyme A
DG(16:1(9Z)/18:1(11Z)/0:0) + cis-Vaccenoyl-CoA => TG(16:1(9Z)/18:1(11Z)/18:1(11Z)) + Coenzyme A
DG(16:1(9Z)/18:1(11Z)/0:0) + Linoleoyl-CoA => TG(16:1(9Z)/18:1(11Z)/18:2(9Z,12Z)) + Coenzyme A
DG(16:1(9Z)/18:1(11Z)/0:0) + γ-Linolenoyl-CoA => TG(16:1(9Z)/18:1(11Z)/18:3(6Z,9Z,12Z)) + Coenzyme A
DG(16:1(9Z)/18:1(11Z)/0:0) + α-Linolenoyl-CoA => TG(16:1(9Z)/18:1(11Z)/18:3(9Z,12Z,15Z)) + Coenzyme A
DG(16:1(9Z)/18:1(11Z)/0:0) + Eicosanoyl-CoA => TG(16:1(9Z)/18:1(11Z)/20:0) + Coenzyme A
DG(16:1(9Z)/18:1(11Z)/0:0) + Meadoyl-CoA => TG(16:1(9Z)/18:1(11Z)/20:3(5Z,8Z,11Z)) + Coenzyme A
DG(16:1(9Z)/18:1(11Z)/0:0) + Dihomo-γ-Linolenoyl-CoA => TG(16:1(9Z)/18:1(11Z)/20:3(8Z,11Z,14Z)) + Coenzyme A
DG(16:1(9Z)/18:1(11Z)/0:0) + Arachidonyl-CoA => TG(16:1(9Z)/18:1(11Z)/20:4(5Z,8Z,11Z,14Z)) + Coenzyme A
DG(16:1(9Z)/18:1(11Z)/0:0) + Eicosatetraenoyl-CoA => TG(16:1(9Z)/18:1(11Z)/20:4(8Z,11Z,14Z,17Z)) + Coenzyme A
DG(16:1(9Z)/18:1(11Z)/0:0) + Eicosapentaenoyl-CoA => TG(16:1(9Z)/18:1(11Z)/20:5(5Z,8Z,11Z,14Z,17Z)) + Coenzyme A
DG(16:1(9Z)/18:2(9Z,12Z)/0:0) + Linoleoyl-CoA => TG(16:1(9Z)/18:2(9Z,12Z)/18:2(9Z,12Z))[iso3] + Coenzyme A
DG(16:1(9Z)/18:2(9Z,12Z)/0:0) + γ-Linolenoyl-CoA => TG(16:1(9Z)/18:2(9Z,12Z)/18:3(6Z,9Z,12Z)) + Coenzyme A
DG(16:1(9Z)/18:2(9Z,12Z)/0:0) + α-Linolenoyl-CoA => TG(16:1(9Z)/18:2(9Z,12Z)/18:3(9Z,12Z,15Z)) + Coenzyme A
DG(16:1(9Z)/18:2(9Z,12Z)/0:0) + Eicosanoyl-CoA => TG(16:1(9Z)/18:2(9Z,12Z)/20:0)[iso6] + Coenzyme A
DG(16:1(9Z)/18:2(9Z,12Z)/0:0) + Meadoyl-CoA => TG(16:1(9Z)/18:2(9Z,12Z)/20:3(5Z,8Z,11Z)) + Coenzyme A
DG(16:1(9Z)/18:2(9Z,12Z)/0:0) + Dihomo-γ-Linolenoyl-CoA => TG(16:1(9Z)/18:2(9Z,12Z)/20:3(8Z,11Z,14Z)) + Coenzyme A
DG(16:1(9Z)/18:2(9Z,12Z)/0:0) + Arachidonyl-CoA => TG(16:1(9Z)/18:2(9Z,12Z)/20:4(5Z,8Z,11Z,14Z))[iso6] + Coenzyme A
DG(16:1(9Z)/18:2(9Z,12Z)/0:0) + Eicosatetraenoyl-CoA => TG(16:1(9Z)/18:2(9Z,12Z)/20:4(8Z,11Z,14Z,17Z)) + Coenzyme A
DG(16:1(9Z)/18:2(9Z,12Z)/0:0) + Eicosapentaenoyl-CoA => TG(16:1(9Z)/18:2(9Z,12Z)/20:5(5Z,8Z,11Z,14Z,17Z)) + Coenzyme A
DG(16:1(9Z)/18:3(6Z,9Z,12Z)/0:0) + γ-Linolenoyl-CoA => TG(16:1(9Z)/18:3(6Z,9Z,12Z)/18:3(6Z,9Z,12Z)) + Coenzyme A
DG(16:1(9Z)/18:3(6Z,9Z,12Z)/0:0) + α-Linolenoyl-CoA => TG(16:1(9Z)/18:3(6Z,9Z,12Z)/18:3(9Z,12Z,15Z)) + Coenzyme A
DG(16:1(9Z)/18:3(6Z,9Z,12Z)/0:0) + Eicosanoyl-CoA => TG(16:1(9Z)/18:3(6Z,9Z,12Z)/20:0) + Coenzyme A
DG(16:1(9Z)/18:3(6Z,9Z,12Z)/0:0) + Meadoyl-CoA => TG(16:1(9Z)/18:3(6Z,9Z,12Z)/20:3(5Z,8Z,11Z)) + Coenzyme A
DG(16:1(9Z)/18:3(6Z,9Z,12Z)/0:0) + Dihomo-γ-Linolenoyl-CoA => TG(16:1(9Z)/18:3(6Z,9Z,12Z)/20:3(8Z,11Z,14Z)) + Coenzyme A
DG(16:1(9Z)/18:3(6Z,9Z,12Z)/0:0) + Arachidonyl-CoA => TG(16:1(9Z)/18:3(6Z,9Z,12Z)/20:4(5Z,8Z,11Z,14Z)) + Coenzyme A
DG(16:1(9Z)/18:3(6Z,9Z,12Z)/0:0) + Eicosatetraenoyl-CoA => TG(16:1(9Z)/18:3(6Z,9Z,12Z)/20:4(8Z,11Z,14Z,17Z)) + Coenzyme A
DG(16:1(9Z)/18:3(6Z,9Z,12Z)/0:0) + Eicosapentaenoyl-CoA => TG(16:1(9Z)/18:3(6Z,9Z,12Z)/20:5(5Z,8Z,11Z,14Z,17Z)) + Coenzyme A
DG(16:1(9Z)/18:3(9Z,12Z,15Z)/0:0) + α-Linolenoyl-CoA => TG(16:1(9Z)/18:3(9Z,12Z,15Z)/18:3(9Z,12Z,15Z)) + Coenzyme A
DG(16:1(9Z)/18:3(9Z,12Z,15Z)/0:0) + Eicosanoyl-CoA => TG(16:1(9Z)/18:3(9Z,12Z,15Z)/20:0) + Coenzyme A
DG(16:1(9Z)/18:3(9Z,12Z,15Z)/0:0) + Meadoyl-CoA => TG(16:1(9Z)/18:3(9Z,12Z,15Z)/20:3(5Z,8Z,11Z)) + Coenzyme A
DG(16:1(9Z)/18:3(9Z,12Z,15Z)/0:0) + Dihomo-γ-Linolenoyl-CoA => TG(16:1(9Z)/18:3(9Z,12Z,15Z)/20:3(8Z,11Z,14Z)) + Coenzyme A
DG(16:1(9Z)/18:3(9Z,12Z,15Z)/0:0) + Arachidonyl-CoA => TG(16:1(9Z)/18:3(9Z,12Z,15Z)/20:4(5Z,8Z,11Z,14Z)) + Coenzyme A
DG(16:1(9Z)/18:3(9Z,12Z,15Z)/0:0) + Eicosatetraenoyl-CoA => TG(16:1(9Z)/18:3(9Z,12Z,15Z)/20:4(8Z,11Z,14Z,17Z)) + Coenzyme A
DG(16:1(9Z)/18:3(9Z,12Z,15Z)/0:0) + Eicosapentaenoyl-CoA => TG(16:1(9Z)/18:3(9Z,12Z,15Z)/20:5(5Z,8Z,11Z,14Z,17Z)) + Coenzyme A
DG(16:1(9Z)/20:0/0:0) + Eicosanoyl-CoA => TG(16:1(9Z)/20:0/20:0)[iso3] + Coenzyme A
DG(16:1(9Z)/20:0/0:0) + Meadoyl-CoA => TG(16:1(9Z)/20:0/20:3(5Z,8Z,11Z)) + Coenzyme A
DG(16:1(9Z)/20:0/0:0) + Dihomo-γ-Linolenoyl-CoA => TG(16:1(9Z)/20:0/20:3(8Z,11Z,14Z)) + Coenzyme A
DG(16:1(9Z)/20:0/0:0) + Arachidonyl-CoA => TG(16:1(9Z)/20:0/20:4(5Z,8Z,11Z,14Z))[iso6] + Coenzyme A
DG(16:1(9Z)/20:0/0:0) + Eicosatetraenoyl-CoA => TG(16:1(9Z)/20:0/20:4(8Z,11Z,14Z,17Z)) + Coenzyme A
DG(16:1(9Z)/20:0/0:0) + Eicosapentaenoyl-CoA => TG(16:1(9Z)/20:0/20:5(5Z,8Z,11Z,14Z,17Z)) + Coenzyme A
DG(16:1(9Z)/20:3(5Z,8Z,11Z)/0:0) + Meadoyl-CoA => TG(16:1(9Z)/20:3(5Z,8Z,11Z)/20:3(5Z,8Z,11Z)) + Coenzyme A
DG(16:1(9Z)/20:3(5Z,8Z,11Z)/0:0) + Dihomo-γ-Linolenoyl-CoA => TG(16:1(9Z)/20:3(5Z,8Z,11Z)/20:3(8Z,11Z,14Z)) + Coenzyme A
DG(16:1(9Z)/20:3(5Z,8Z,11Z)/0:0) + Arachidonyl-CoA => TG(16:1(9Z)/20:3(5Z,8Z,11Z)/20:4(5Z,8Z,11Z,14Z)) + Coenzyme A
DG(16:1(9Z)/20:3(5Z,8Z,11Z)/0:0) + Eicosatetraenoyl-CoA => TG(16:1(9Z)/20:3(5Z,8Z,11Z)/20:4(8Z,11Z,14Z,17Z)) + Coenzyme A
DG(16:1(9Z)/20:3(5Z,8Z,11Z)/0:0) + Eicosapentaenoyl-CoA => TG(16:1(9Z)/20:3(5Z,8Z,11Z)/20:5(5Z,8Z,11Z,14Z,17Z)) + Coenzyme A
DG(16:1(9Z)/20:3(8Z,11Z,14Z)/0:0) + Dihomo-γ-Linolenoyl-CoA => TG(16:1(9Z)/20:3(8Z,11Z,14Z)/20:3(8Z,11Z,14Z)) + Coenzyme A
DG(16:1(9Z)/20:3(8Z,11Z,14Z)/0:0) + Arachidonyl-CoA => TG(16:1(9Z)/20:3(8Z,11Z,14Z)/20:4(5Z,8Z,11Z,14Z)) + Coenzyme A
DG(16:1(9Z)/20:3(8Z,11Z,14Z)/0:0) + Eicosatetraenoyl-CoA => TG(16:1(9Z)/20:3(8Z,11Z,14Z)/20:4(8Z,11Z,14Z,17Z)) + Coenzyme A
DG(16:1(9Z)/20:3(8Z,11Z,14Z)/0:0) + Eicosapentaenoyl-CoA => TG(16:1(9Z)/20:3(8Z,11Z,14Z)/20:5(5Z,8Z,11Z,14Z,17Z)) + Coenzyme A
DG(16:1(9Z)/20:4(5Z,8Z,11Z,14Z)/0:0) + Arachidonyl-CoA => TG(16:1(9Z)/20:4(5Z,8Z,11Z,14Z)/20:4(5Z,8Z,11Z,14Z))[iso3] + Coenzyme A
DG(16:1(9Z)/20:4(5Z,8Z,11Z,14Z)/0:0) + Eicosatetraenoyl-CoA => TG(16:1(9Z)/20:4(5Z,8Z,11Z,14Z)/20:4(8Z,11Z,14Z,17Z)) + Coenzyme A
DG(16:1(9Z)/20:4(5Z,8Z,11Z,14Z)/0:0) + Eicosapentaenoyl-CoA => TG(16:1(9Z)/20:4(5Z,8Z,11Z,14Z)/20:5(5Z,8Z,11Z,14Z,17Z)) + Coenzyme A
DG(16:1(9Z)/20:4(8Z,11Z,14Z,17Z)/0:0) + Eicosatetraenoyl-CoA => TG(16:1(9Z)/20:4(8Z,11Z,14Z,17Z)/20:4(8Z,11Z,14Z,17Z)) + Coenzyme A
DG(16:1(9Z)/20:4(8Z,11Z,14Z,17Z)/0:0) + Eicosapentaenoyl-CoA => TG(16:1(9Z)/20:4(8Z,11Z,14Z,17Z)/20:5(5Z,8Z,11Z,14Z,17Z)) + Coenzyme A
DG(16:1(9Z)/20:5(5Z,8Z,11Z,14Z,17Z)/0:0) + Eicosapentaenoyl-CoA => TG(16:1(9Z)/20:5(5Z,8Z,11Z,14Z,17Z)/20:5(5Z,8Z,11Z,14Z,17Z)) + Coenzyme A
DG(i-17:0/i-17:0/0:0) + Isoheptadecanoyl-CoA => TG(i-17:0/i-17:0/i-17:0) + Coenzyme A
DG(i-17:0/i-17:0/0:0) + Stearoyl-CoA => TG(i-17:0/i-17:0/18:0) + Coenzyme A
DG(i-17:0/i-17:0/0:0) + Oleoyl-CoA => TG(i-17:0/i-17:0/18:1(9Z)) + Coenzyme A
DG(i-17:0/i-17:0/0:0) + cis-Vaccenoyl-CoA => TG(i-17:0/i-17:0/18:1(11Z)) + Coenzyme A
DG(i-17:0/i-17:0/0:0) + Linoleoyl-CoA => TG(i-17:0/i-17:0/18:2(9Z,12Z)) + Coenzyme A
DG(i-17:0/i-17:0/0:0) + γ-Linolenoyl-CoA => TG(i-17:0/i-17:0/18:3(6Z,9Z,12Z)) + Coenzyme A
DG(i-17:0/i-17:0/0:0) + α-Linolenoyl-CoA => TG(i-17:0/i-17:0/18:3(9Z,12Z,15Z)) + Coenzyme A
DG(i-17:0/i-17:0/0:0) + Eicosanoyl-CoA => TG(i-17:0/i-17:0/20:0) + Coenzyme A
DG(i-17:0/i-17:0/0:0) + Meadoyl-CoA => TG(i-17:0/i-17:0/20:3(5Z,8Z,11Z)) + Coenzyme A
DG(i-17:0/i-17:0/0:0) + Dihomo-γ-Linolenoyl-CoA => TG(i-17:0/i-17:0/20:3(8Z,11Z,14Z)) + Coenzyme A
DG(i-17:0/i-17:0/0:0) + Arachidonyl-CoA => TG(i-17:0/i-17:0/20:4(5Z,8Z,11Z,14Z)) + Coenzyme A
DG(i-17:0/i-17:0/0:0) + Eicosatetraenoyl-CoA => TG(i-17:0/i-17:0/20:4(8Z,11Z,14Z,17Z)) + Coenzyme A
DG(i-17:0/i-17:0/0:0) + Eicosapentaenoyl-CoA => TG(i-17:0/i-17:0/20:5(5Z,8Z,11Z,14Z,17Z)) + Coenzyme A
DG(i-17:0/18:0/0:0) + Stearoyl-CoA => TG(i-17:0/18:0/18:0) + Coenzyme A
DG(i-17:0/18:0/0:0) + Oleoyl-CoA => TG(i-17:0/18:0/18:1(9Z)) + Coenzyme A
DG(i-17:0/18:0/0:0) + cis-Vaccenoyl-CoA => TG(i-17:0/18:0/18:1(11Z)) + Coenzyme A
DG(i-17:0/18:0/0:0) + Linoleoyl-CoA => TG(i-17:0/18:0/18:2(9Z,12Z)) + Coenzyme A
DG(i-17:0/18:0/0:0) + γ-Linolenoyl-CoA => TG(i-17:0/18:0/18:3(6Z,9Z,12Z)) + Coenzyme A
DG(i-17:0/18:0/0:0) + α-Linolenoyl-CoA => TG(i-17:0/18:0/18:3(9Z,12Z,15Z)) + Coenzyme A
DG(i-17:0/18:0/0:0) + Eicosanoyl-CoA => TG(i-17:0/18:0/20:0) + Coenzyme A
DG(i-17:0/18:0/0:0) + Meadoyl-CoA => TG(i-17:0/18:0/20:3(5Z,8Z,11Z)) + Coenzyme A
DG(i-17:0/18:0/0:0) + Dihomo-γ-Linolenoyl-CoA => TG(i-17:0/18:0/20:3(8Z,11Z,14Z)) + Coenzyme A
DG(i-17:0/18:0/0:0) + Arachidonyl-CoA => TG(i-17:0/18:0/20:4(5Z,8Z,11Z,14Z)) + Coenzyme A
DG(i-17:0/18:0/0:0) + Eicosatetraenoyl-CoA => TG(i-17:0/18:0/20:4(8Z,11Z,14Z,17Z)) + Coenzyme A
DG(i-17:0/18:0/0:0) + Eicosapentaenoyl-CoA => TG(i-17:0/18:0/20:5(5Z,8Z,11Z,14Z,17Z)) + Coenzyme A
DG(i-17:0/18:1(9Z)/0:0) + Oleoyl-CoA => TG(i-17:0/18:1(9Z)/18:1(9Z)) + Coenzyme A
DG(i-17:0/18:1(9Z)/0:0) + cis-Vaccenoyl-CoA => TG(i-17:0/18:1(9Z)/18:1(11Z)) + Coenzyme A
DG(i-17:0/18:1(9Z)/0:0) + Linoleoyl-CoA => TG(i-17:0/18:1(9Z)/18:2(9Z,12Z)) + Coenzyme A
DG(i-17:0/18:1(9Z)/0:0) + γ-Linolenoyl-CoA => TG(i-17:0/18:1(9Z)/18:3(6Z,9Z,12Z)) + Coenzyme A
DG(i-17:0/18:1(9Z)/0:0) + α-Linolenoyl-CoA => TG(i-17:0/18:1(9Z)/18:3(9Z,12Z,15Z)) + Coenzyme A
DG(i-17:0/18:1(9Z)/0:0) + Eicosanoyl-CoA => TG(i-17:0/18:1(9Z)/20:0) + Coenzyme A
DG(i-17:0/18:1(9Z)/0:0) + Meadoyl-CoA => TG(i-17:0/18:1(9Z)/20:3(5Z,8Z,11Z)) + Coenzyme A
DG(i-17:0/18:1(9Z)/0:0) + Dihomo-γ-Linolenoyl-CoA => TG(i-17:0/18:1(9Z)/20:3(8Z,11Z,14Z)) + Coenzyme A
DG(i-17:0/18:1(9Z)/0:0) + Arachidonyl-CoA => TG(i-17:0/18:1(9Z)/20:4(5Z,8Z,11Z,14Z)) + Coenzyme A
DG(i-17:0/18:1(9Z)/0:0) + Eicosatetraenoyl-CoA => TG(i-17:0/18:1(9Z)/20:4(8Z,11Z,14Z,17Z)) + Coenzyme A
DG(i-17:0/18:1(9Z)/0:0) + Eicosapentaenoyl-CoA => TG(i-17:0/18:1(9Z)/20:5(5Z,8Z,11Z,14Z,17Z)) + Coenzyme A
DG(i-17:0/18:1(11Z)/0:0) + cis-Vaccenoyl-CoA => TG(i-17:0/18:1(11Z)/18:1(11Z)) + Coenzyme A
DG(i-17:0/18:1(11Z)/0:0) + Linoleoyl-CoA => TG(i-17:0/18:1(11Z)/18:2(9Z,12Z)) + Coenzyme A
DG(i-17:0/18:1(11Z)/0:0) + γ-Linolenoyl-CoA => TG(i-17:0/18:1(11Z)/18:3(6Z,9Z,12Z)) + Coenzyme A
DG(i-17:0/18:1(11Z)/0:0) + α-Linolenoyl-CoA => TG(i-17:0/18:1(11Z)/18:3(9Z,12Z,15Z)) + Coenzyme A
DG(i-17:0/18:1(11Z)/0:0) + Eicosanoyl-CoA => TG(i-17:0/18:1(11Z)/20:0) + Coenzyme A
DG(i-17:0/18:1(11Z)/0:0) + Meadoyl-CoA => TG(i-17:0/18:1(11Z)/20:3(5Z,8Z,11Z)) + Coenzyme A
DG(i-17:0/18:1(11Z)/0:0) + Dihomo-γ-Linolenoyl-CoA => TG(i-17:0/18:1(11Z)/20:3(8Z,11Z,14Z)) + Coenzyme A
DG(i-17:0/18:1(11Z)/0:0) + Arachidonyl-CoA => TG(i-17:0/18:1(11Z)/20:4(5Z,8Z,11Z,14Z)) + Coenzyme A
DG(i-17:0/18:1(11Z)/0:0) + Eicosatetraenoyl-CoA => TG(i-17:0/18:1(11Z)/20:4(8Z,11Z,14Z,17Z)) + Coenzyme A
DG(i-17:0/18:1(11Z)/0:0) + Eicosapentaenoyl-CoA => TG(i-17:0/18:1(11Z)/20:5(5Z,8Z,11Z,14Z,17Z)) + Coenzyme A
DG(i-17:0/18:2(9Z,12Z)/0:0) + Linoleoyl-CoA => TG(i-17:0/18:2(9Z,12Z)/18:2(9Z,12Z)) + Coenzyme A
DG(i-17:0/18:2(9Z,12Z)/0:0) + γ-Linolenoyl-CoA => TG(i-17:0/18:2(9Z,12Z)/18:3(6Z,9Z,12Z)) + Coenzyme A
DG(i-17:0/18:2(9Z,12Z)/0:0) + α-Linolenoyl-CoA => TG(i-17:0/18:2(9Z,12Z)/18:3(9Z,12Z,15Z)) + Coenzyme A
DG(i-17:0/18:2(9Z,12Z)/0:0) + Eicosanoyl-CoA => TG(i-17:0/18:2(9Z,12Z)/20:0) + Coenzyme A
DG(i-17:0/18:2(9Z,12Z)/0:0) + Meadoyl-CoA => TG(i-17:0/18:2(9Z,12Z)/20:3(5Z,8Z,11Z)) + Coenzyme A
DG(i-17:0/18:2(9Z,12Z)/0:0) + Dihomo-γ-Linolenoyl-CoA => TG(i-17:0/18:2(9Z,12Z)/20:3(8Z,11Z,14Z)) + Coenzyme A
DG(i-17:0/18:2(9Z,12Z)/0:0) + Arachidonyl-CoA => TG(i-17:0/18:2(9Z,12Z)/20:4(5Z,8Z,11Z,14Z)) + Coenzyme A
DG(i-17:0/18:2(9Z,12Z)/0:0) + Eicosatetraenoyl-CoA => TG(i-17:0/18:2(9Z,12Z)/20:4(8Z,11Z,14Z,17Z)) + Coenzyme A
DG(i-17:0/18:2(9Z,12Z)/0:0) + Eicosapentaenoyl-CoA => TG(i-17:0/18:2(9Z,12Z)/20:5(5Z,8Z,11Z,14Z,17Z)) + Coenzyme A
DG(i-17:0/18:3(6Z,9Z,12Z)/0:0) + γ-Linolenoyl-CoA => TG(i-17:0/18:3(6Z,9Z,12Z)/18:3(6Z,9Z,12Z)) + Coenzyme A
DG(i-17:0/18:3(6Z,9Z,12Z)/0:0) + α-Linolenoyl-CoA => TG(i-17:0/18:3(6Z,9Z,12Z)/18:3(9Z,12Z,15Z)) + Coenzyme A
DG(i-17:0/18:3(6Z,9Z,12Z)/0:0) + Eicosanoyl-CoA => TG(i-17:0/18:3(6Z,9Z,12Z)/20:0) + Coenzyme A
DG(i-17:0/18:3(6Z,9Z,12Z)/0:0) + Meadoyl-CoA => TG(i-17:0/18:3(6Z,9Z,12Z)/20:3(5Z,8Z,11Z)) + Coenzyme A
DG(i-17:0/18:3(6Z,9Z,12Z)/0:0) + Dihomo-γ-Linolenoyl-CoA => TG(i-17:0/18:3(6Z,9Z,12Z)/20:3(8Z,11Z,14Z)) + Coenzyme A
DG(i-17:0/18:3(6Z,9Z,12Z)/0:0) + Arachidonyl-CoA => TG(i-17:0/18:3(6Z,9Z,12Z)/20:4(5Z,8Z,11Z,14Z)) + Coenzyme A
DG(i-17:0/18:3(6Z,9Z,12Z)/0:0) + Eicosatetraenoyl-CoA => TG(i-17:0/18:3(6Z,9Z,12Z)/20:4(8Z,11Z,14Z,17Z)) + Coenzyme A
DG(i-17:0/18:3(6Z,9Z,12Z)/0:0) + Eicosapentaenoyl-CoA => TG(i-17:0/18:3(6Z,9Z,12Z)/20:5(5Z,8Z,11Z,14Z,17Z)) + Coenzyme A
DG(i-17:0/18:3(9Z,12Z,15Z)/0:0) + α-Linolenoyl-CoA => TG(i-17:0/18:3(9Z,12Z,15Z)/18:3(9Z,12Z,15Z)) + Coenzyme A
DG(i-17:0/18:3(9Z,12Z,15Z)/0:0) + Eicosanoyl-CoA => TG(i-17:0/18:3(9Z,12Z,15Z)/20:0) + Coenzyme A
DG(i-17:0/18:3(9Z,12Z,15Z)/0:0) + Meadoyl-CoA => TG(i-17:0/18:3(9Z,12Z,15Z)/20:3(5Z,8Z,11Z)) + Coenzyme A
DG(i-17:0/18:3(9Z,12Z,15Z)/0:0) + Dihomo-γ-Linolenoyl-CoA => TG(i-17:0/18:3(9Z,12Z,15Z)/20:3(8Z,11Z,14Z)) + Coenzyme A
DG(i-17:0/18:3(9Z,12Z,15Z)/0:0) + Arachidonyl-CoA => TG(i-17:0/18:3(9Z,12Z,15Z)/20:4(5Z,8Z,11Z,14Z)) + Coenzyme A
DG(i-17:0/18:3(9Z,12Z,15Z)/0:0) + Eicosatetraenoyl-CoA => TG(i-17:0/18:3(9Z,12Z,15Z)/20:4(8Z,11Z,14Z,17Z)) + Coenzyme A
DG(i-17:0/18:3(9Z,12Z,15Z)/0:0) + Eicosapentaenoyl-CoA => TG(i-17:0/18:3(9Z,12Z,15Z)/20:5(5Z,8Z,11Z,14Z,17Z)) + Coenzyme A
DG(i-17:0/20:0/0:0) + Eicosanoyl-CoA => TG(i-17:0/20:0/20:0) + Coenzyme A
DG(i-17:0/20:0/0:0) + Meadoyl-CoA => TG(i-17:0/20:0/20:3(5Z,8Z,11Z)) + Coenzyme A
DG(i-17:0/20:0/0:0) + Dihomo-γ-Linolenoyl-CoA => TG(i-17:0/20:0/20:3(8Z,11Z,14Z)) + Coenzyme A
DG(i-17:0/20:0/0:0) + Arachidonyl-CoA => TG(i-17:0/20:0/20:4(5Z,8Z,11Z,14Z)) + Coenzyme A
DG(i-17:0/20:0/0:0) + Eicosatetraenoyl-CoA => TG(i-17:0/20:0/20:4(8Z,11Z,14Z,17Z)) + Coenzyme A
DG(i-17:0/20:0/0:0) + Eicosapentaenoyl-CoA => TG(i-17:0/20:0/20:5(5Z,8Z,11Z,14Z,17Z)) + Coenzyme A
DG(i-17:0/20:3(5Z,8Z,11Z)/0:0) + Meadoyl-CoA => TG(i-17:0/20:3(5Z,8Z,11Z)/20:3(5Z,8Z,11Z)) + Coenzyme A
DG(i-17:0/20:3(5Z,8Z,11Z)/0:0) + Dihomo-γ-Linolenoyl-CoA => TG(i-17:0/20:3(5Z,8Z,11Z)/20:3(8Z,11Z,14Z)) + Coenzyme A
DG(i-17:0/20:3(5Z,8Z,11Z)/0:0) + Arachidonyl-CoA => TG(i-17:0/20:3(5Z,8Z,11Z)/20:4(5Z,8Z,11Z,14Z)) + Coenzyme A
DG(i-17:0/20:3(5Z,8Z,11Z)/0:0) + Eicosatetraenoyl-CoA => TG(i-17:0/20:3(5Z,8Z,11Z)/20:4(8Z,11Z,14Z,17Z)) + Coenzyme A
DG(i-17:0/20:3(5Z,8Z,11Z)/0:0) + Eicosapentaenoyl-CoA => TG(i-17:0/20:3(5Z,8Z,11Z)/20:5(5Z,8Z,11Z,14Z,17Z)) + Coenzyme A
DG(i-17:0/20:3(8Z,11Z,14Z)/0:0) + Dihomo-γ-Linolenoyl-CoA => TG(i-17:0/20:3(8Z,11Z,14Z)/20:3(8Z,11Z,14Z)) + Coenzyme A
DG(i-17:0/20:3(8Z,11Z,14Z)/0:0) + Arachidonyl-CoA => TG(i-17:0/20:3(8Z,11Z,14Z)/20:4(5Z,8Z,11Z,14Z)) + Coenzyme A
DG(i-17:0/20:3(8Z,11Z,14Z)/0:0) + Eicosatetraenoyl-CoA => TG(i-17:0/20:3(8Z,11Z,14Z)/20:4(8Z,11Z,14Z,17Z)) + Coenzyme A
DG(i-17:0/20:3(8Z,11Z,14Z)/0:0) + Eicosapentaenoyl-CoA => TG(i-17:0/20:3(8Z,11Z,14Z)/20:5(5Z,8Z,11Z,14Z,17Z)) + Coenzyme A
DG(i-17:0/20:4(5Z,8Z,11Z,14Z)/0:0) + Arachidonyl-CoA => TG(i-17:0/20:4(5Z,8Z,11Z,14Z)/20:4(5Z,8Z,11Z,14Z)) + Coenzyme A
DG(i-17:0/20:4(5Z,8Z,11Z,14Z)/0:0) + Eicosatetraenoyl-CoA => TG(i-17:0/20:4(5Z,8Z,11Z,14Z)/20:4(8Z,11Z,14Z,17Z)) + Coenzyme A
DG(i-17:0/20:4(5Z,8Z,11Z,14Z)/0:0) + Eicosapentaenoyl-CoA => TG(i-17:0/20:4(5Z,8Z,11Z,14Z)/20:5(5Z,8Z,11Z,14Z,17Z)) + Coenzyme A
DG(i-17:0/20:4(8Z,11Z,14Z,17Z)/0:0) + Eicosatetraenoyl-CoA => TG(i-17:0/20:4(8Z,11Z,14Z,17Z)/20:4(8Z,11Z,14Z,17Z)) + Coenzyme A
DG(i-17:0/20:4(8Z,11Z,14Z,17Z)/0:0) + Eicosapentaenoyl-CoA => TG(i-17:0/20:4(8Z,11Z,14Z,17Z)/20:5(5Z,8Z,11Z,14Z,17Z)) + Coenzyme A
DG(i-17:0/20:5(5Z,8Z,11Z,14Z,17Z)/0:0) + Eicosapentaenoyl-CoA => TG(i-17:0/20:5(5Z,8Z,11Z,14Z,17Z)/20:5(5Z,8Z,11Z,14Z,17Z)) + Coenzyme A
DG(18:0/18:0/0:0) + Stearoyl-CoA => TG(18:0/18:0/18:0) + Coenzyme A
DG(18:0/18:0/0:0) + Oleoyl-CoA => TG(18:0/18:0/18:1(9Z))[iso3] + Coenzyme A
DG(18:0/18:0/0:0) + cis-Vaccenoyl-CoA => TG(18:0/18:0/18:1(11Z))[iso3] + Coenzyme A
DG(18:0/18:0/0:0) + Linoleoyl-CoA => TG(18:0/18:0/18:2(9Z,12Z))[iso3] + Coenzyme A
DG(18:0/18:0/0:0) + γ-Linolenoyl-CoA => TG(18:0/18:0/18:3(6Z,9Z,12Z)) + Coenzyme A
DG(18:0/18:0/0:0) + α-Linolenoyl-CoA => TG(18:0/18:0/18:3(9Z,12Z,15Z)) + Coenzyme A
DG(18:0/18:0/0:0) + Eicosanoyl-CoA => TG(18:0/18:0/20:0)[iso3] + Coenzyme A
DG(18:0/18:0/0:0) + Meadoyl-CoA => TG(18:0/18:0/20:3(5Z,8Z,11Z)) + Coenzyme A
DG(18:0/18:0/0:0) + Dihomo-γ-Linolenoyl-CoA => TG(18:0/18:0/20:3(8Z,11Z,14Z)) + Coenzyme A
DG(18:0/18:0/0:0) + Arachidonyl-CoA => TG(18:0/18:0/20:4(5Z,8Z,11Z,14Z))[iso3] + Coenzyme A
DG(18:0/18:0/0:0) + Eicosatetraenoyl-CoA => TG(18:0/18:0/20:4(8Z,11Z,14Z,17Z)) + Coenzyme A
DG(18:0/18:0/0:0) + Eicosapentaenoyl-CoA => TG(18:0/18:0/20:5(5Z,8Z,11Z,14Z,17Z)) + Coenzyme A
DG(18:0/18:1(9Z)/0:0) + Oleoyl-CoA => TG(18:0/18:1(9Z)/18:1(9Z))[iso3] + Coenzyme A
DG(18:0/18:1(9Z)/0:0) + cis-Vaccenoyl-CoA => TG(18:0/18:1(9Z)/18:1(11Z)) + Coenzyme A
DG(18:0/18:1(9Z)/0:0) + Linoleoyl-CoA => TG(18:0/18:1(9Z)/18:2(9Z,12Z))[iso6] + Coenzyme A
DG(18:0/18:1(9Z)/0:0) + γ-Linolenoyl-CoA => TG(18:0/18:1(9Z)/18:3(6Z,9Z,12Z)) + Coenzyme A
DG(18:0/18:1(9Z)/0:0) + α-Linolenoyl-CoA => TG(18:0/18:1(9Z)/18:3(9Z,12Z,15Z)) + Coenzyme A
DG(18:0/18:1(9Z)/0:0) + Eicosanoyl-CoA => TG(18:0/18:1(9Z)/20:0)[iso6] + Coenzyme A
DG(18:0/18:1(9Z)/0:0) + Meadoyl-CoA => TG(18:0/18:1(9Z)/20:3(5Z,8Z,11Z)) + Coenzyme A
DG(18:0/18:1(9Z)/0:0) + Dihomo-γ-Linolenoyl-CoA => TG(18:0/18:1(9Z)/20:3(8Z,11Z,14Z)) + Coenzyme A
DG(18:0/18:1(9Z)/0:0) + Arachidonyl-CoA => TG(18:0/18:1(9Z)/20:4(5Z,8Z,11Z,14Z))[iso6] + Coenzyme A
DG(18:0/18:1(9Z)/0:0) + Eicosatetraenoyl-CoA => TG(18:0/18:1(9Z)/20:4(8Z,11Z,14Z,17Z)) + Coenzyme A
DG(18:0/18:1(9Z)/0:0) + Eicosapentaenoyl-CoA => TG(18:0/18:1(9Z)/20:5(5Z,8Z,11Z,14Z,17Z)) + Coenzyme A
DG(18:0/18:1(11Z)/0:0) + cis-Vaccenoyl-CoA => TG(18:0/18:1(11Z)/18:1(11Z)) + Coenzyme A
DG(18:0/18:1(11Z)/0:0) + Linoleoyl-CoA => TG(18:0/18:1(11Z)/18:2(9Z,12Z)) + Coenzyme A
DG(18:0/18:1(11Z)/0:0) + γ-Linolenoyl-CoA => TG(18:0/18:1(11Z)/18:3(6Z,9Z,12Z)) + Coenzyme A

Enzyme or complex: Diacylglycerol O-acyltransferase (O-acyltransferase, mboa-2, UniProt Q9NCE1) (part 3 of 5)